Pyrimidine metabolism in Legionella pneumophila str. Corby
Subsystem of 400673.7 (emmamglass/PATHGENN), a genome-scale metabolic model of Legionella pneumophila str. Corby. It holds 70 reactions and 52 genes.
The model file names no subsystems; reactions are grouped by the subsystem or pathway that their identifiers have in BiGG, VMH, KEGG or MetaCyc, so a group may be only a fragment of its pathway.
Identifiers like bana:BARAN1_0251 are KEGG genes, often of other species, which seem to stand in for this genome's matching genes.

reaction | equation | compartment | EC | gene rule | PMID
5'-Nucleotidase (Dcmp) | dCMP + H2O -> Deoxycytidine + Phosphate | cytosol | 3.1.3.-, 3.1.3.5 | bana:BARAN1_0251 or lpc:LPC_0707 or pcay:FRD00_28655 or mdv:C5Q96_06450 or lpc:LPC_0460 or vne:CFK40_00060 | -
Deoxycytidine aminohydrolase | H2O + H+ + Deoxycytidine <-> NH3 + Deoxyuridine | cytosol | 3.5.4.14, 3.5.4.5 | lpc:LPC_0851 | -
ATP:deoxyuridine 5'-phosphotransferase | ATP + Deoxyuridine <-> ADP + H+ + dUMP | cytosol | 2.7.1.21 | lpu:LPE509_02581 | -
ATP:dUMP phosphotransferase | dUMP + ATP + H+ <-> dUDP + ADP | cytosol | 2.7.4.4, 2.7.4.9 | lpc:LPC_0815 | -
dUTP:uridine 5'-phosphotransferase | Uridine + dUTP <-> H+ + UMP + dUDP | cytosol | 2.7.1.48 | lph:LPV_0627 or lpn:lpg1165 or lpu:LPE509_01332 | -
Rxnqt-4150 | UMP + H2O -> Uridine + Phosphate | cytosol | 3.1.3.5 | bana:BARAN1_0251 or lpc:LPC_0707 or pcay:FRD00_28655 or mdv:C5Q96_06450 or lpc:LPC_0460 or vne:CFK40_00060 | -
ITP:uridine 5'-phosphotransferase | ITP + Uridine <-> H+ + IDP + UMP | cytosol | 2.7.1.48 | lph:LPV_0627 or lpn:lpg1165 or lpu:LPE509_01332 | -
ITP:cytidine 5'-phosphotransferase | ITP + Cytidine <-> CMP + H+ + IDP | cytosol | 2.7.1.48 | lph:LPV_0627 or lpn:lpg1165 or lpu:LPE509_01332 | -
dGTP:uridine 5'-phosphotransferase | dGTP + Uridine <-> H+ + UMP + dGDP | cytosol | 2.7.1.48 | lph:LPV_0627 or lpn:lpg1165 or lpu:LPE509_01332 | -
GTP:uridine 5'-phosphotransferase | GTP + Uridine <-> GDP + H+ + UMP | cytosol | 2.7.1.48 | lph:LPV_0627 or lpn:lpg1165 or lpu:LPE509_01332 | -
UTP:uridine 5'-phosphotransferase | UTP + Uridine <-> UDP + H+ + UMP | cytosol | 2.7.1.48 | lph:LPV_0627 or lpn:lpg1165 or lpu:LPE509_01332 | -
dCTP:uridine 5'-phosphotransferase | Uridine + dCTP <-> H+ + UMP + dCDP | cytosol | 2.7.1.48 | lph:LPV_0627 or lpn:lpg1165 or lpu:LPE509_01332 | -
dTTP:uridine 5'-phosphotransferase | Uridine + TTP <-> H+ + UMP + dTDP | cytosol | 2.7.1.48 | lph:LPV_0627 or lpn:lpg1165 or lpu:LPE509_01332 | -
ATP:uridine 5'-phosphotransferase | ATP + Uridine <-> ADP + H+ + UMP | cytosol | 2.7.1.48 | lph:LPV_0627 or lpn:lpg1165 or lpu:LPE509_01332 | -
dATP:uridine 5'-phosphotransferase | dATP + Uridine <-> H+ + UMP + dADP | cytosol | 2.7.1.48 | lph:LPV_0627 or lpn:lpg1165 or lpu:LPE509_01332 | -
Ump Kinase | ATP + H+ + UMP <-> ADP + UDP | cytosol | 2.7.4.14, 2.7.4.22, 2.7.4.4 | lpu:LPE509_01783 or lpn:lpg1712 | -
dATP:cytidine 5'-phosphotransferase | dATP + Cytidine <-> CMP + H+ + dADP | cytosol | 2.7.1.48 | lph:LPV_0627 or lpn:lpg1165 or lpu:LPE509_01332 | -
Thymidylate Kinase | dTMP + ATP + H+ <-> dTDP + ADP | cytosol | 2.7.4.12, 2.7.4.13, 2.7.4.9 | lpc:LPC_0815 | -
dTTP:cytidine 5'-phosphotransferase | TTP + Cytidine <-> CMP + H+ + dTDP | cytosol | 2.7.1.48 | lph:LPV_0627 or lpn:lpg1165 or lpu:LPE509_01332 | -
Dtdp Phosphotransferase | ATP + dTDP <-> ADP + TTP | cytosol | 2.7.4.6 | lpc:LPC_0969 | -
NUCLEOSIDE-TRIPHOSPHATASE-RXN | H2O + TTP -> Phosphate + H+ + dTDP | cytosol | 3.6.1.15, 3.6.1.39, 3.6.1.5 | lpa:lpa_01464 or lpc:LPC_2316 | -
Dtdp Phosphohydrolase | dTDP + H2O -> Phosphate + 2 H+ + dTMP | cytosol | 3.6.1.5, 3.6.1.6 | lpa:lpa_01464 or lpc:LPC_2316 | -
5'-nucleotidase (dTMP) | H2O + dTMP -> Thymidine + Phosphate | cytosol | 3.1.3.35, 3.1.3.5 | bana:BARAN1_0251 or lpc:LPC_0707 or pcay:FRD00_28655 or mdv:C5Q96_06450 or lpc:LPC_0460 or vne:CFK40_00060 | -
ATP:thymidine 5'-phosphotransferase | Thymidine + ATP <-> dTMP + ADP + H+ | cytosol | 2.7.1.21 | lpu:LPE509_02581 | -
Thymidine:Phosphate Deoxy-Alpha-D-Ribosyltransferase | Phosphate + Thymidine <-> Thymine + deoxyribose-1-phosphate | cytosol | 2.4.2.2, 2.4.2.4 | lpc:LPC_2257 | -
deoxyuridine:orthophosphate 2-deoxy-D-ribosyltransferase | Phosphate + Deoxyuridine <-> Uracil + deoxyribose-1-phosphate | cytosol | 2.4.2.1, 2.4.2.23, 2.4.2.3 | lpc:LPC_0832 or lpc:LPC_2257 | -
UMP diphosphorylase | Uracil + PRPP -> PPi + H+ + UMP | cytosol | 2.4.2.9 | lpn:lpg2243 | -
Uridine:Phosphate Alpha-D-Ribosyltransferase | Phosphate + Uridine <-> Uracil + Ribose 1-phosphate | cytosol | 2.4.2.2, 2.4.2.3 | lpc:LPC_0832 | -
5-ribosyluracil 5-phosphate synthetase | Uracil + ribose-5-phosphate <-> Pseudouridine 5'-phosphate + H2O | cytosol | 3.2.-.-, 4.2.1.70 | lpp:lpp1903 | -
dCTP:cytidine 5'-phosphotransferase | dCTP + Cytidine <-> dCDP + CMP + H+ | cytosol | 2.7.1.48 | lph:LPV_0627 or lpn:lpg1165 or lpu:LPE509_01332 | -
Dcdp Phosphotransferase | ATP + dCDP <-> ADP + dCTP | cytosol | 2.7.4.6 | lpc:LPC_0969 | -
Dctp Deaminase | H2O + H+ + dCTP <-> NH3 + dUTP | cytosol | 3.5.4.13 | lph:LPV_3340 | -
Dutp Pyrophosphatase | dUTP + H2O -> PPi + 2 H+ + dUMP | cytosol | 3.6.1.19, 3.6.1.23 | lpc:LPC_1994 or cst:CLOST_0588 or htq:FRZ44_51300 or lpc:LPC_1991 or pbq:C3V37_07720 | -
5'-Nucleotidase (Dump) | H2O + dUMP -> Deoxyuridine + Phosphate | cytosol | 3.1.3.5 | bana:BARAN1_0251 or lpc:LPC_0707 or pcay:FRD00_28655 or mdv:C5Q96_06450 or lpc:LPC_0460 or vne:CFK40_00060 | -
5,10-Methylenetetrahydrofolate:dUMP C-methyltransferase | 5-10-Methylenetetrahydrofolate + dUMP -> dTMP + Dihydrofolate | cytosol | 2.1.1.45 | lpc:LPC_3154 | -
dUTP:cytidine 5'-phosphotransferase | dUTP + Cytidine <-> CMP + H+ + dUDP | cytosol | 2.7.1.48 | lph:LPV_0627 or lpn:lpg1165 or lpu:LPE509_01332 | -
Dudp Phosphotransferase | ATP + dUDP <-> ADP + dUTP | cytosol | 2.7.4.6 | lpc:LPC_0969 | -
2'-Deoxyuridine 5'-diphosphate:oxidized-thioredoxin | UDP + trdrd <-> H2O + dUDP + trdox | cytosol | 1.17.4.1 | lpu:LPE509_01414 or lpn:lpg1774 | -
Thioredoxin Reductase (Nadph) | trdox + NADPH + H+ <-> trdrd + NADP | cytosol | 1.6.4.5, 1.8.1.9 | lpu:LPE509_01422 or ipo:Ilyop_2474 or pter:C2L65_35440 or hdl:HALDL1_09755 or mmin:MMIN_38450 or tfa:BW733_11380 or chw:A2J15_004335 or hlc:CHINAEXTREME10590 | -
2'-Deoxycytidine diphosphate:oxidized-thioredoxin 2'-oxidoreductase | CDP + trdrd <-> H2O + dCDP + trdox | cytosol | 1.17.4.1 | lpu:LPE509_01414 or lpn:lpg1774 | -
Cytidylate Kinase | ATP + H+ + dCMP <-> ADP + dCDP | cytosol | 2.7.4.14, 2.7.4.25 | lpu:LPE509_01783 | -
dGTP:cytidine 5'-phosphotransferase | dGTP + Cytidine <-> CMP + H+ + dGDP | cytosol | 2.7.1.48 | lph:LPV_0627 or lpn:lpg1165 or lpu:LPE509_01332 | -
Cytidine Deaminase | H2O + H+ + Cytidine <-> NH3 + Uridine | cytosol | 3.5.4.5 | lpc:LPC_0851 | -
Cytidine-5'-Monophosphate Phosphohydrolase | CMP + H2O -> Cytidine + Phosphate | cytosol | 3.1.3.5, 3.1.3.91 | bana:BARAN1_0251 or lpc:LPC_0707 or pcay:FRD00_28655 or mdv:C5Q96_06450 or lpc:LPC_0460 or vne:CFK40_00060 | -
UTP:cytidine 5'-phosphotransferase | UTP + Cytidine <-> UDP + CMP + H+ | cytosol | 2.7.1.48 | lph:LPV_0627 or lpn:lpg1165 or lpu:LPE509_01332 | -
ATP:cytidine 5'-phosphotransferase | ATP + Cytidine <-> ADP + CMP + H+ | cytosol | 2.7.1.-, 2.7.1.213, 2.7.1.48 | lph:LPV_0627 or lpn:lpg1165 or lpu:LPE509_01332 | -
GTP:cytidine 5'-phosphotransferase | GTP + Cytidine <-> GDP + CMP + H+ | cytosol | 2.7.1.-, 2.7.1.48 | lph:LPV_0627 or lpn:lpg1165 or lpu:LPE509_01332 | -
ATP:UDP phosphotransferase | ATP + UDP <-> ADP + UTP | cytosol | 2.7.4.6 | lpc:LPC_0969 | -
CTP aminohydrolase | H2O + CTP + H+ <-> NH3 + UTP | cytosol | 3.5.4.13 | lph:LPV_3340 | -
CTP synthase | H2O + ATP + L-Glutamine + UTP -> ADP + Phosphate + L-Glutamate + CTP + 2 H+ | cytosol | 6.3.4.2 | lpn:lpg1181 or hhm:BN341_18130 | -
ATP:CDP phosphotransferase | CDP + ATP <-> ADP + CTP | cytosol | 2.7.4.6 | lpc:LPC_0969 | -
CTP diphosphohydrolase | H2O + CTP -> Phosphate + H+ + CDP | cytosol | 3.6.1.15, 3.6.1.5 | lpa:lpa_01464 or lpc:LPC_2316 | -
Cytidylate Kinase | ATP + CMP + H+ <-> ADP + CDP | cytosol | 2.7.4.14, 2.7.4.25 | lpu:LPE509_01783 | -
Cdp Phosphohydrolase | H2O + CDP -> Phosphate + CMP + 2 H+ | cytosol | 3.6.1.5, 3.6.1.6 | lpa:lpa_01464 or lpc:LPC_2316 | -
Utp:Ammonia Ligase (Adp-Forming) | ATP + NH3 + UTP -> ADP + Phosphate + CTP + 2 H+ | cytosol | 6.3.4.2 | lpn:lpg1181 or hhm:BN341_18130 | -
NUCLEOSIDE-TRIPHOSPHATASE-RXN | H2O + UTP -> Phosphate + UDP + H+ | cytosol | 3.6.1.15, 3.6.1.39, 3.6.1.5 | lpa:lpa_01464 or lpc:LPC_2316 | -
Atp:2'-Deoxy-5-Hydroxymethylcytidine-5'-Diphosphate Phosphotransferase | 2'-Deoxy-5-hydroxymethylcytidine-5'-diphosphate + ATP <-> 2'-Deoxy-5-hydroxymethylcytidine-5'-triphosphate + ADP | cytosol | 2.7.4.6 | lpc:LPC_0969 | -
CARBPSYN-RXN | H2O + 2 ATP + L-Glutamine + H2CO3 -> 2 ADP + Phosphate + L-Glutamate + 2 H+ + Carbamoylphosphate | cytosol | 6.3.5.5 | lpc:LPC_1507 or lpo:LPO_2901 or haxi:HAALTHF_04080n | -
ASPCARBTRANS-RXN | L-Aspartate + Carbamoylphosphate -> Phosphate + H+ + N-Carbamoyl-L-aspartate | cytosol | 2.1.3.2 | lpc:LPC_2715 | -
Dihydroorotase | N-Carbamoyl-L-aspartate + H+ <-> H2O + S-Dihydroorotate | cytosol | 3.5.2.3 | lpc:LPC_3278 | -
(S)-Dihydroorotate:Nad+ Oxidoreductase | S-Dihydroorotate + NAD <-> Orotate + NADH + H+ | cytosol | 1.3.1.14, 1.3.3.2 | sff:FOB90_11705 or tar:TALC_01017 | -
(S)-dihydroorotate:quinone oxidoreductase | Chinone + S-Dihydroorotate <-> Quinol + Orotate | cytosol | 1.3.5.2 | lph:LPV_2093 | -
OPRT | PPi + H+ + Orotidylic acid <-> PRPP + Orotate | cytosol | 2.4.2.10 | lpn:lpg1204 | -
Udp Phosphohydrolase | UDP + H2O -> UMP + Phosphate + 2 H+ | cytosol | 3.6.1.5, 3.6.1.6 | lpa:lpa_01464 or lpc:LPC_2316 | -
3-Hydroxypropionate:Nadp+ Oxidoreductase | Hydracrylic acid + NADP <-> NADPH + H+ + 3-Oxopropanoate | cytosol | 1.1.1.-, 1.1.1.298 | lpu:LPE509_02935 or std:SPPN_09720 | -
ODCase | Orotidylic acid + H+ -> CO2 + UMP | cytosol | 4.1.1.23 | lpc:LPC_0841 | -
2',3'-Cyclic UMP 3'-nucleotidohydrolase | 2',3'-Cyclic UMP + H2O <-> 3'-UMP + H+ | cytosol | 3.1.4.16 | vne:CFK40_00060 | -
3'-nucleotidase (3'-UMP) | H2O + 3'-UMP -> Phosphate + Uridine | cytosol | 3.1.3.6 | vne:CFK40_00060 | -
2',3'-Cyclic CMP 3'-nucleotidohydrolase | 2',3'-Cyclic CMP + H2O <-> 3'-CMP + H+ | cytosol | 3.1.4.16 | vne:CFK40_00060 | -
3'-nucleotidase (3'-cMP) | H2O + 3'-CMP -> Phosphate + Cytidine | cytosol | 3.1.3.6 | vne:CFK40_00060 | -

Genes: lpc:LPC_0815, bana:BARAN1_0251, lpc:LPC_0707, pcay:FRD00_28655, mdv:C5Q96_06450, lpc:LPC_0460, vne:CFK40_00060, lpc:LPC_1994, cst:CLOST_0588, htq:FRZ44_51300, lpc:LPC_1991, pbq:C3V37_07720, lpu:LPE509_01422, ipo:Ilyop_2474, pter:C2L65_35440, hdl:HALDL1_09755, mmin:MMIN_38450, tfa:BW733_11380, chw:A2J15_004335, hlc:CHINAEXTREME10590, lph:LPV_0627, lpn:lpg1165, lpu:LPE509_01332, lpu:LPE509_02581, lpc:LPC_0969, lph:LPV_3340, lpu:LPE509_01783, lpn:lpg1712, lpn:lpg1181, hhm:BN341_18130, lpc:LPC_0851, lpc:LPC_1507, lpo:LPO_2901, haxi:HAALTHF_04080n, sff:FOB90_11705, tar:TALC_01017, lph:LPV_2093, lpn:lpg2243, lpc:LPC_0832, lpc:LPC_2257, lpc:LPC_3278, lpp:lpp1903, lpa:lpa_01464, lpc:LPC_2316, lpu:LPE509_01414, lpn:lpg1774, lpc:LPC_2715, lpu:LPE509_02935, std:SPPN_09720, lpc:LPC_0841, lpc:LPC_3154, lpn:lpg1204